SRR9206458.asm1 (Gibbons-Lab/2021_microbiome_course_data): Glycine, serine and threonine metabolism
Organism: an organism or community that the file does not name
7 reactions and 9 genes.
The model file names no subsystems; reactions are grouped by the subsystem or pathway that their identifiers have in BiGG, VMH, KEGG or MetaCyc, so a group may be only a fragment of its pathway.

1. CHOLD3
   Choline + NADP+ => Betaine aldehyde + H+ + NADPH  (cytosol)
   Genes: k141_25_54 or k141_31_27

2. Betaine-aldehyde dehydrogenase, EC 1.2.1.8
   Betaine aldehyde + H2O + NAD+ => Glycine betaine + 2 H+ + NADH  (cytosol)

3. Glycine-cleavage complex, EC 1.4.4.2
   Glycine + H+ + Lipoylprotein S2X => S Aminomethyldihydrolipoylprotein CH6NS2X + CO2  (cytosol)
   Genes: k141_51_342 or (k141_25_175 and k141_51_342) or (k141_51_342 and k141_51_403) or (k141_46_171 and k141_51_342 and k141_51_403)

4. 2-Oxobutanoate dehydrogenase, cytosolic
   2-Oxobutanoate + CoA + NAD+ => CO2 + NADH + Propanoyl-CoA  (cytosol)
   Genes: k141_30_37 or k141_46_171

5. SERDA
   L-Serine => 2-aminoprop-2-enoate + H2O + H+  (cytosol)
   Genes: k141_25_126

6. APDH
   2-aminoprop-2-enoate + H2O + H+ => Ammonium + Pyruvate  (cytosol)

7. Serine racemase, EC 5.1.1.10, 5.1.1.18
   L-Serine <=> D-Serine  (cytosol)
   Genes: k141_56_40